S. cerevisiae genome-scale model (Sophlechim/Modelagem-in-silico-de-plataformas-microbianas-em-escala-gen-mica): Transport, extracellular (part 1 of 2)
Organism: Saccharomyces cerevisiae S288C
282 reactions and 75 genes.

reaction | equation | compartment | EC | gene rule | PMID
HXT4_1: Low-affinity glucose transporter HXT4 | alpha-D-glucose_C6H12O6 [extracellular space] → alpha-D-glucose_C6H12O6 [cytosol] | several | - | HXT4 | -
GAL2_1: Galactose transporter | alpha-D-glucose_C6H12O6 [extracellular space] → alpha-D-glucose_C6H12O6 [cytosol] | several | - | GAL2 | -
HXT11_1: Hexose transporter HXT11 | alpha-D-glucose_C6H12O6 [extracellular space] → alpha-D-glucose_C6H12O6 [cytosol] | several | - | HXT11 | -
STL1_1: Sugar transporter STL1 | alpha-D-glucose_C6H12O6 [extracellular space] → alpha-D-glucose_C6H12O6 [cytosol] | several | - | STL1 | -
HXT1_1: Low-affinity glucose transporter HXT1 | alpha-D-glucose_C6H12O6 [extracellular space] → alpha-D-glucose_C6H12O6 [cytosol] | several | - | HXT1 | -
HXT11_2: Hexose transporter HXT11 | alpha-D-glucose_C6H12O6 [extracellular space] → alpha-D-glucose_C6H12O6 [cytosol] | several | - | HXT11 | -
HXT13_1: Hexose transporter HXT13 | alpha-D-glucose_C6H12O6 [extracellular space] → alpha-D-glucose_C6H12O6 [cytosol] | several | - | HXT13 | -
HXT15_1: Hexose transporter HXT15 | alpha-D-glucose_C6H12O6 [extracellular space] → alpha-D-glucose_C6H12O6 [cytosol] | several | - | HXT15 | -
HXT16_1: Hexose transporter HXT16 | alpha-D-glucose_C6H12O6 [extracellular space] → alpha-D-glucose_C6H12O6 [cytosol] | several | - | HXT16 | -
HXT10_1: Hexose transporter HXT10 | alpha-D-glucose_C6H12O6 [extracellular space] → alpha-D-glucose_C6H12O6 [cytosol] | several | - | HXT10 | -
HXT17_1: Hexose transporter HXT17 | alpha-D-glucose_C6H12O6 [extracellular space] → alpha-D-glucose_C6H12O6 [cytosol] | several | - | HXT17 | -
HXT2_1: High-affinity glucose transporter HXT2 | alpha-D-glucose_C6H12O6 [extracellular space] → alpha-D-glucose_C6H12O6 [cytosol] | several | - | HXT2 | -
HXT4_2: Low-affinity glucose transporter HXT4 | alpha-D-glucose_C6H12O6 [extracellular space] → alpha-D-glucose_C6H12O6 [cytosol] | several | - | HXT4 | -
HXT3_1: High-affinity hexose transporter HXT6 | alpha-D-glucose_C6H12O6 [extracellular space] → alpha-D-glucose_C6H12O6 [cytosol] | several | - | HXT3 | -
HXT5_1: Probable glucose transporter HXT5 | alpha-D-glucose_C6H12O6 [extracellular space] → alpha-D-glucose_C6H12O6 [cytosol] | several | - | HXT5 | -
HXT6_1: High-affinity hexose transporter HXT6 | alpha-D-glucose_C6H12O6 [extracellular space] → alpha-D-glucose_C6H12O6 [cytosol] | several | - | HXT6 | -
HXT7_1: High-affinity hexose transporter HXT6 | alpha-D-glucose_C6H12O6 [extracellular space] → alpha-D-glucose_C6H12O6 [cytosol] | several | - | HXT7 | -
HXT8_1: Hexose transporter HXT8 | alpha-D-glucose_C6H12O6 [extracellular space] → alpha-D-glucose_C6H12O6 [cytosol] | several | - | HXT8 | -
HXT9_1: Hexose transporter HXT9 | alpha-D-glucose_C6H12O6 [extracellular space] → alpha-D-glucose_C6H12O6 [cytosol] | several | - | HXT9 | -
GAL2_2: Galactose transporter | D-galactose_C6H12O6 [extracellular space] → D-galactose_C6H12O6 [cytosol] | several | - | GAL2 | -
HXT10_2: Hexose transporter HXT10 | D-galactose_C6H12O6 [extracellular space] → D-galactose_C6H12O6 [cytosol] | several | - | HXT10 | -
HXT11_3: Hexose transporter HXT11 | D-galactose_C6H12O6 [extracellular space] → D-galactose_C6H12O6 [cytosol] | several | - | HXT11 | -
HXT14: Hexose transporter HXT14 | D-galactose_C6H12O6 [extracellular space] → D-galactose_C6H12O6 [cytosol] | several | - | HXT14 | -
HXT9_2: Hexose transporter HXT9 | D-galactose_C6H12O6 [extracellular space] → D-galactose_C6H12O6 [cytosol] | several | - | HXT9 | -
STL1_2: Sugar transporter STL1 | D-galactose_C6H12O6 [extracellular space] → D-galactose_C6H12O6 [cytosol] | several | - | STL1 | -
AGP3_1: General amino acid permease AGP3 | L-glutamate_C5H9NO4 [extracellular space] ⇌ L-glutamate_C5H9NO4 [cytosol] | several | - | AGP3 | -
STL1_3: Sugar transporter STL1 | L-glutamate_C5H9NO4 [extracellular space] ⇌ L-glutamate_C5H9NO4 [cytosol] | several | - | STL1 | -
GAP1_1: General amino-acid permease GAP1 | L-glutamate_C5H9NO4 [extracellular space] ⇌ L-glutamate_C5H9NO4 [cytosol] | several | - | GAP1 | -
AGP1_1: General amino acid permease AGP1 | L-glutamate_C5H9NO4 [extracellular space] ⇌ L-glutamate_C5H9NO4 [cytosol] | several | - | AGP1 | -
DIP5_1: Dicarboxylic amino acid permease | L-glutamate_C5H9NO4 [extracellular space] ⇌ L-glutamate_C5H9NO4 [cytosol] | several | - | DIP5 | -
STL1_4: Sugar transporter STL1 | L-glutamate_C5H9NO4 [extracellular space] ⇌ L-glutamate_C5H9NO4 [cytosol] | several | - | STL1 | -
HXT1_2: Low-affinity glucose transporter HXT1 | D-fructose_C6H12O6 [extracellular space] → D-fructose_C6H12O6 [cytosol] | several | - | HXT1 | -
HXT10_3: Hexose transporter HXT10 | D-fructose_C6H12O6 [extracellular space] → D-fructose_C6H12O6 [cytosol] | several | - | HXT10 | -
HXT11_4: Hexose transporter HXT11 | D-fructose_C6H12O6 [extracellular space] → D-fructose_C6H12O6 [cytosol] | several | - | HXT11 | -
HXT13_2: Hexose transporter HXT13 | D-fructose_C6H12O6 [extracellular space] → D-fructose_C6H12O6 [cytosol] | several | - | HXT13 | -
HXT15_2: Hexose transporter HXT15 | D-fructose_C6H12O6 [extracellular space] → D-fructose_C6H12O6 [cytosol] | several | - | HXT15 | -
HXT16_2: Hexose transporter HXT16 | D-fructose_C6H12O6 [extracellular space] → D-fructose_C6H12O6 [cytosol] | several | - | HXT16 | -
HXT17_2: Hexose transporter HXT17 | D-fructose_C6H12O6 [extracellular space] → D-fructose_C6H12O6 [cytosol] | several | - | HXT17 | -
HXT2_2: High-affinity glucose transporter HXT2 | D-fructose_C6H12O6 [extracellular space] → D-fructose_C6H12O6 [cytosol] | several | - | HXT2 | -
HXT3_2: High-affinity hexose transporter HXT6 | D-fructose_C6H12O6 [extracellular space] → D-fructose_C6H12O6 [cytosol] | several | - | HXT3 | -
HXT4_3: Low-affinity glucose transporter HXT4 | D-fructose_C6H12O6 [extracellular space] → D-fructose_C6H12O6 [cytosol] | several | - | HXT4 | -
HXT5_2: Probable glucose transporter HXT5 | D-fructose_C6H12O6 [extracellular space] → D-fructose_C6H12O6 [cytosol] | several | - | HXT5 | -
HXT6_2: High-affinity hexose transporter HXT6 | D-fructose_C6H12O6 [extracellular space] → D-fructose_C6H12O6 [cytosol] | several | - | HXT6 | -
HXT7_2: High-affinity hexose transporter HXT6 | D-fructose_C6H12O6 [extracellular space] → D-fructose_C6H12O6 [cytosol] | several | - | HXT7 | -
HXT8_2: Hexose transporter HXT8 | D-fructose_C6H12O6 [extracellular space] → D-fructose_C6H12O6 [cytosol] | several | - | HXT8 | -
HXT9_3: Hexose transporter HXT9 | D-fructose_C6H12O6 [extracellular space] → D-fructose_C6H12O6 [cytosol] | several | - | HXT9 | -
HXT1_3: Low-affinity glucose transporter HXT1 | alpha-D-mannose_C6H12O6 [extracellular space] → alpha-D-mannose_C6H12O6 [cytosol] | several | - | HXT1 | -
HXT10_4: Hexose transporter HXT10 | alpha-D-mannose_C6H12O6 [extracellular space] → alpha-D-mannose_C6H12O6 [cytosol] | several | - | HXT10 | -
HXT11_5: Hexose transporter HXT11 | alpha-D-mannose_C6H12O6 [extracellular space] → alpha-D-mannose_C6H12O6 [cytosol] | several | - | HXT11 | -
HXT13_3: Hexose transporter HXT13 | alpha-D-mannose_C6H12O6 [extracellular space] → alpha-D-mannose_C6H12O6 [cytosol] | several | - | HXT13 | -
HXT15_3: Hexose transporter HXT15 | alpha-D-mannose_C6H12O6 [extracellular space] → alpha-D-mannose_C6H12O6 [cytosol] | several | - | HXT15 | -
HXT16_3: Hexose transporter HXT16 | alpha-D-mannose_C6H12O6 [extracellular space] → alpha-D-mannose_C6H12O6 [cytosol] | several | - | HXT16 | -
HXT17_3: Hexose transporter HXT17 | alpha-D-mannose_C6H12O6 [extracellular space] → alpha-D-mannose_C6H12O6 [cytosol] | several | - | HXT17 | -
HXT2_3: High-affinity glucose transporter HXT2 | alpha-D-mannose_C6H12O6 [extracellular space] → alpha-D-mannose_C6H12O6 [cytosol] | several | - | HXT2 | -
HXT3_3: High-affinity hexose transporter HXT6 | alpha-D-mannose_C6H12O6 [extracellular space] → alpha-D-mannose_C6H12O6 [cytosol] | several | - | HXT3 | -
HXT4_4: Low-affinity glucose transporter HXT4 | alpha-D-mannose_C6H12O6 [extracellular space] → alpha-D-mannose_C6H12O6 [cytosol] | several | - | HXT4 | -
HXT5_3: Probable glucose transporter HXT5 | alpha-D-mannose_C6H12O6 [extracellular space] → alpha-D-mannose_C6H12O6 [cytosol] | several | - | HXT5 | -
HXT6_3: High-affinity hexose transporter HXT6 | alpha-D-mannose_C6H12O6 [extracellular space] → alpha-D-mannose_C6H12O6 [cytosol] | several | - | HXT6 | -
HXT7_3: High-affinity hexose transporter HXT6 | alpha-D-mannose_C6H12O6 [extracellular space] → alpha-D-mannose_C6H12O6 [cytosol] | several | - | HXT7 | -
HXT8_3: Hexose transporter HXT8 | alpha-D-mannose_C6H12O6 [extracellular space] → alpha-D-mannose_C6H12O6 [cytosol] | several | - | HXT8 | -
HXT9_4: Hexose transporter HXT9 | alpha-D-mannose_C6H12O6 [extracellular space] → alpha-D-mannose_C6H12O6 [cytosol] | several | - | HXT9 | -
ITR1: Myo-inositol transporter 1 | H(+) [extracellular space] + myo-inositol_C6H12O6 [extracellular space] → myo-inositol_C6H12O6 [cytosol] | several | - | ITR1 | -
ITR2: Myo-inositol transporter 2 | H(+) [extracellular space] + myo-inositol_C6H12O6 [extracellular space] → myo-inositol_C6H12O6 [cytosol] | several | - | ITR2 | -
U153_: Maltase permease | H(+) [extracellular space] + maltose_C12H22O11 [extracellular space] → maltose_C12H22O11 [cytosol] | several | - | - | -
U154_: Transport of sucrose, extracellular | H(+) [extracellular space] + sucrose_C12H22O11 [extracellular space] → sucrose_C12H22O11 [cytosol] | several | - | - | -
MAL31: Maltose permease MAL31 | H(+) [extracellular space] + malate_C4H6O5 [extracellular space] ⇌ malate_C4H6O5 [cytosol] | several | - | MAL31 | -
U155_: a-ketoglutarate/malate translocator, extracellular | 2-oxoglutarate_C5H6O5 [cytosol] + malate_C4H6O5 [extracellular space] ⇌ 2-oxoglutarate_C5H6O5 [extracellular space] + malate_C4H6O5 [cytosol] | several | - | - | -
U213_: Transport of a-ketoglutarate, extracellular | 2-oxoglutarate_C5H6O5 [extracellular space] + H(+) [extracellular space] ⇌ 2-oxoglutarate_C5H6O5 [cytosol] | several | - | - | -
U156_: Transport of a-methylglucoside, extracellular | methylglucoside_C7H14O6 [extracellular space] ⇌ methylglucoside_C7H14O6 [cytosol] | several | - | - | -
U157_: Transport of sorbose, extracellular | sorbose_C6H12O6 [extracellular space] ⇌ sorbose_C6H12O6 [cytosol] | several | - | - | -
U158_: Transport of arabinose (low affinity), extracellular | D-arabinose_C5H10O5 [extracellular space] ⇌ D-arabinose_C5H10O5 [cytosol] | several | - | - | -
U159_: Transport of fucose, extracellular | beta-D-fucose_C6H12O5 [extracellular space] + H(+) [extracellular space] ⇌ beta-D-fucose_C6H12O5 [cytosol] | several | - | - | -
U161_: Transport of glucitol, extracellular | L-glucitol_C6H14O6 [extracellular space] + H(+) [extracellular space] → L-glucitol_C6H14O6 [cytosol] | several | - | - | -
U162_: Transport of glucosamine, extracellular | glucosamine_C6H13NO5 [extracellular space] + H(+) [extracellular space] ⇌ glucosamine_C6H13NO5 [cytosol] | several | - | - | -
FPS1: Glycerol uptake/efflux facilitator protein | glycerol_C3H8O3 [extracellular space] ⇌ glycerol_C3H8O3 [cytosol] | several | - | FPS1 | -
JEN1_1: Carboxylic acid transporter protein homolog | H(+) [extracellular space] + (R)-lactate_C3H6O3 [extracellular space] ⇌ (R)-lactate_C3H6O3 [cytosol] | several | - | JEN1 | -
U163_: Transport of mannitol, extracellular | H(+) [extracellular space] + D-mannitol_C6H14O6 [extracellular space] → D-mannitol_C6H14O6 [cytosol] | several | - | - | -
U164_: Transport of melibiose, extracellular | H(+) [extracellular space] + melibiose_C12H22O11 [extracellular space] → melibiose_C12H22O11 [cytosol] | several | - | - | -
U165_: Transport of N-acetylglucosamine, extracellular | H(+) [extracellular space] + N-acetyl-D-glucosamine_C8H15NO6 [extracellular space] → N-acetyl-D-glucosamine_C8H15NO6 [cytosol] | several | - | - | -
U166_: Transport of rhamnose, extracellular | H(+) [extracellular space] + D-rhamnose_C6H12O5 [extracellular space] → D-rhamnose_C6H12O5 [cytosol] | several | - | - | -
U167_: Transport of ribose, extracellular | H(+) [extracellular space] + D-ribose_C5H10O5 [extracellular space] → D-ribose_C5H10O5 [cytosol] | several | - | - | -
U168_: Transport of trehalose, extracellular | H(+) [extracellular space] + alpha,alpha-trehalose_C12H22O11 [extracellular space] → alpha,alpha-trehalose_C12H22O11 [cytosol] | several | - | - | -
U170_: Transport of D-xylose, extracellular | D-xylose_C5H10O5 [extracellular space] ⇌ D-xylose_C5H10O5 [cytosol] | several | - | - | -
GAP1_2: General amino-acid permease GAP1 | L-alanine_C3H7NO2 [extracellular space] + H(+) [extracellular space] ⇌ L-alanine_C3H7NO2 [cytosol] | several | - | GAP1 | -
DIP5_2: Dicarboxylic amino acid permease | L-alanine_C3H7NO2 [extracellular space] + H(+) [extracellular space] ⇌ L-alanine_C3H7NO2 [cytosol] | several | - | DIP5 | -
AGP1_2: General amino acid permease AGP1 | L-alanine_C3H7NO2 [extracellular space] + H(+) [extracellular space] ⇌ L-alanine_C3H7NO2 [cytosol] | several | - | AGP1 | -
TAT2_1: Tryptophan permease | L-alanine_C3H7NO2 [extracellular space] + H(+) [extracellular space] ⇌ L-alanine_C3H7NO2 [cytosol] | several | - | TAT2 | -
PUT4_1: Proline-specific permease | L-alanine_C3H7NO2 [extracellular space] + H(+) [extracellular space] ⇌ L-alanine_C3H7NO2 [cytosol] | several | - | PUT4 | -
GAP1_3: General amino-acid permease GAP1 | L-arginine_C6H14N4O2 [extracellular space] + H(+) [extracellular space] ⇌ L-arginine_C6H14N4O2 [cytosol] | several | - | GAP1 | -
CAN1_1: Arginine permease | L-arginine_C6H14N4O2 [extracellular space] + H(+) [extracellular space] ⇌ L-arginine_C6H14N4O2 [cytosol] | several | - | CAN1 | -
ALP1: Basic amino-acid permease | L-arginine_C6H14N4O2 [extracellular space] + H(+) [extracellular space] ⇌ L-arginine_C6H14N4O2 [cytosol] | several | - | ALP1 | -
GAP1_4: General amino-acid permease GAP1 | L-asparagine_C4H8N2O3 [extracellular space] + H(+) [extracellular space] ⇌ L-asparagine_C4H8N2O3 [cytosol] | several | - | GAP1 | -
AGP1_3: General amino acid permease AGP1 | L-asparagine_C4H8N2O3 [extracellular space] + H(+) [extracellular space] ⇌ L-asparagine_C4H8N2O3 [cytosol] | several | - | AGP1 | -
GNP1_1: High-affinity glutamine permease | L-asparagine_C4H8N2O3 [extracellular space] + H(+) [extracellular space] ⇌ L-asparagine_C4H8N2O3 [cytosol] | several | - | GNP1 | -
DIP5_3: Dicarboxylic amino acid permease | L-asparagine_C4H8N2O3 [extracellular space] + H(+) [extracellular space] ⇌ L-asparagine_C4H8N2O3 [cytosol] | several | - | DIP5 | -
AGP3_2: General amino acid permease AGP3 | L-aspartate_C4H7NO4 [extracellular space] + H(+) [extracellular space] ⇌ L-aspartate_C4H7NO4 [cytosol] | several | - | AGP3 | -
GAP1_5: General amino-acid permease GAP1 | L-aspartate_C4H7NO4 [extracellular space] + H(+) [extracellular space] ⇌ L-aspartate_C4H7NO4 [cytosol] | several | - | GAP1 | -
DIP5_4: Dicarboxylic amino acid permease | L-aspartate_C4H7NO4 [extracellular space] + H(+) [extracellular space] ⇌ L-aspartate_C4H7NO4 [cytosol] | several | - | DIP5 | -
GAP1_6: General amino-acid permease GAP1 | L-cysteine_C3H7NO2S [extracellular space] + H(+) [extracellular space] ⇌ L-cysteine_C3H7NO2S [cytosol] | several | - | GAP1 | -
GNP1_2: High-affinity glutamine permease | L-cysteine_C3H7NO2S [extracellular space] + H(+) [extracellular space] ⇌ L-cysteine_C3H7NO2S [cytosol] | several | - | GNP1 | -
BAP2_1: Leu/Val/Ile amino-acid permease | L-cysteine_C3H7NO2S [extracellular space] + H(+) [extracellular space] ⇌ L-cysteine_C3H7NO2S [cytosol] | several | - | BAP2 | -
BAP3_1: Valine amino-acid permease | L-cysteine_C3H7NO2S [extracellular space] + H(+) [extracellular space] ⇌ L-cysteine_C3H7NO2S [cytosol] | several | - | BAP3 | -
TAT1_1: Valine/tyrosine/tryptophan amino-acid permease | L-cysteine_C3H7NO2S [extracellular space] + H(+) [extracellular space] ⇌ L-cysteine_C3H7NO2S [cytosol] | several | - | TAT1 | -
TAT2_2: Tryptophan permease | L-cysteine_C3H7NO2S [extracellular space] + H(+) [extracellular space] ⇌ L-cysteine_C3H7NO2S [cytosol] | several | - | TAT2 | -
GAP1_7: General amino-acid permease GAP1 | glycine_C2H5NO2 [extracellular space] + H(+) [extracellular space] ⇌ glycine_C2H5NO2 [cytosol] | several | - | GAP1 | -
TAT2_3: Tryptophan permease | glycine_C2H5NO2 [extracellular space] + H(+) [extracellular space] ⇌ glycine_C2H5NO2 [cytosol] | several | - | TAT2 | -
DIP5_5: Dicarboxylic amino acid permease | glycine_C2H5NO2 [extracellular space] + H(+) [extracellular space] ⇌ glycine_C2H5NO2 [cytosol] | several | - | DIP5 | -
PUT4_2: Proline-specific permease | glycine_C2H5NO2 [extracellular space] + H(+) [extracellular space] ⇌ glycine_C2H5NO2 [cytosol] | several | - | PUT4 | -
GAP1_8: General amino-acid permease GAP1 | L-glutamine_C5H10N2O3 [extracellular space] + H(+) [extracellular space] ⇌ L-glutamine_C5H10N2O3 [cytosol] | several | - | GAP1 | -
AGP1_4: General amino acid permease AGP1 | L-glutamine_C5H10N2O3 [extracellular space] + H(+) [extracellular space] ⇌ L-glutamine_C5H10N2O3 [cytosol] | several | - | AGP1 | -
GNP1_3: High-affinity glutamine permease | L-glutamine_C5H10N2O3 [extracellular space] + H(+) [extracellular space] ⇌ L-glutamine_C5H10N2O3 [cytosol] | several | - | GNP1 | -
DIP5_6: Dicarboxylic amino acid permease | L-glutamine_C5H10N2O3 [extracellular space] + H(+) [extracellular space] ⇌ L-glutamine_C5H10N2O3 [cytosol] | several | - | DIP5 | -
HIP1: Histidine permease | H(+) [extracellular space] + L-histidine_C6H9N3O2 [extracellular space] ⇌ L-histidine_C6H9N3O2 [cytosol] | several | - | HIP1 | -
GAP1_9: General amino-acid permease GAP1 | H(+) [extracellular space] + L-histidine_C6H9N3O2 [extracellular space] ⇌ L-histidine_C6H9N3O2 [cytosol] | several | - | GAP1 | -
AGP1_5: General amino acid permease AGP1 | H(+) [extracellular space] + L-histidine_C6H9N3O2 [extracellular space] ⇌ L-histidine_C6H9N3O2 [cytosol] | several | - | AGP1 | -
TAT1_2: Valine/tyrosine/tryptophan amino-acid permease | H(+) [extracellular space] + L-histidine_C6H9N3O2 [extracellular space] ⇌ L-histidine_C6H9N3O2 [cytosol] | several | - | TAT1 | -
TAT1_8: Valine/tyrosine/tryptophan amino-acid permease | H(+) [extracellular space] + L-isoleucine_C6H13NO2 [extracellular space] ⇌ L-isoleucine_C6H13NO2 [cytosol] | several | - | TAT1 | -
GAP1_10: General amino-acid permease GAP1 | H(+) [extracellular space] + L-isoleucine_C6H13NO2 [extracellular space] ⇌ L-isoleucine_C6H13NO2 [cytosol] | several | - | GAP1 | -
AGP1_6: General amino acid permease AGP1 | H(+) [extracellular space] + L-isoleucine_C6H13NO2 [extracellular space] ⇌ L-isoleucine_C6H13NO2 [cytosol] | several | - | AGP1 | -
BAP2_2: Leu/Val/Ile amino-acid permease | H(+) [extracellular space] + L-isoleucine_C6H13NO2 [extracellular space] ⇌ L-isoleucine_C6H13NO2 [cytosol] | several | - | BAP2 | -
BAP3_2: Valine amino-acid permease | H(+) [extracellular space] + L-isoleucine_C6H13NO2 [extracellular space] ⇌ L-isoleucine_C6H13NO2 [cytosol] | several | - | BAP3 | -
TAT1_3: Valine/tyrosine/tryptophan amino-acid permease | H(+) [extracellular space] + L-isoleucine_C6H13NO2 [extracellular space] ⇌ L-isoleucine_C6H13NO2 [cytosol] | several | - | TAT1 | -
TAT1_9: Valine/tyrosine/tryptophan amino-acid permease | H(+) [extracellular space] + L-leucine_C6H13NO2 [extracellular space] ⇌ L-leucine_C6H13NO2 [cytosol] | several | - | TAT1 | -
GAP1_11: General amino-acid permease GAP1 | H(+) [extracellular space] + L-leucine_C6H13NO2 [extracellular space] ⇌ L-leucine_C6H13NO2 [cytosol] | several | - | GAP1 | -
AGP1_7: General amino acid permease AGP1 | H(+) [extracellular space] + L-leucine_C6H13NO2 [extracellular space] ⇌ L-leucine_C6H13NO2 [cytosol] | several | - | AGP1 | -
BAP2_3: Leu/Val/Ile amino-acid permease | H(+) [extracellular space] + L-leucine_C6H13NO2 [extracellular space] ⇌ L-leucine_C6H13NO2 [cytosol] | several | - | BAP2 | -
BAP3_3: Valine amino-acid permease | H(+) [extracellular space] + L-leucine_C6H13NO2 [extracellular space] ⇌ L-leucine_C6H13NO2 [cytosol] | several | - | BAP3 | -
TAT1_4: Valine/tyrosine/tryptophan amino-acid permease | H(+) [extracellular space] + L-leucine_C6H13NO2 [extracellular space] ⇌ L-leucine_C6H13NO2 [cytosol] | several | - | TAT1 | -
GNP1_4: High-affinity glutamine permease | H(+) [extracellular space] + L-leucine_C6H13NO2 [extracellular space] ⇌ L-leucine_C6H13NO2 [cytosol] | several | - | GNP1 | -
GAP1_12: General amino-acid permease GAP1 | H(+) [extracellular space] + L-methionine_C5H11NO2S [extracellular space] ⇌ L-methionine_C5H11NO2S [cytosol] | several | - | GAP1 | -
AGP1_8: General amino acid permease AGP1 | H(+) [extracellular space] + L-methionine_C5H11NO2S [extracellular space] ⇌ L-methionine_C5H11NO2S [cytosol] | several | - | AGP1 | -
GNP1_5: High-affinity glutamine permease | H(+) [extracellular space] + L-methionine_C5H11NO2S [extracellular space] ⇌ L-methionine_C5H11NO2S [cytosol] | several | - | GNP1 | -
BAP2_4: Leu/Val/Ile amino-acid permease | H(+) [extracellular space] + L-methionine_C5H11NO2S [extracellular space] ⇌ L-methionine_C5H11NO2S [cytosol] | several | - | BAP2 | -
BAP3_4: Valine amino-acid permease | H(+) [extracellular space] + L-methionine_C5H11NO2S [extracellular space] ⇌ L-methionine_C5H11NO2S [cytosol] | several | - | BAP3 | -
MUP1: High-affinity methionine permease | H(+) [extracellular space] + L-methionine_C5H11NO2S [extracellular space] ⇌ L-methionine_C5H11NO2S [cytosol] | several | - | MUP1 | -
MUP3: Low-affinity methionine permease | H(+) [extracellular space] + L-methionine_C5H11NO2S [extracellular space] ⇌ L-methionine_C5H11NO2S [cytosol] | several | - | MUP3 | -
GAP1_13: General amino-acid permease GAP1 | H(+) [extracellular space] + L-phenylalanine_C9H11NO2 [extracellular space] ⇌ L-phenylalanine_C9H11NO2 [cytosol] | several | - | GAP1 | -
AGP1_9: General amino acid permease AGP1 | H(+) [extracellular space] + L-phenylalanine_C9H11NO2 [extracellular space] ⇌ L-phenylalanine_C9H11NO2 [cytosol] | several | - | AGP1 | -
TAT2_4: Tryptophan permease | H(+) [extracellular space] + L-phenylalanine_C9H11NO2 [extracellular space] ⇌ L-phenylalanine_C9H11NO2 [cytosol] | several | - | TAT2 | -
BAP2_5: Leu/Val/Ile amino-acid permease | H(+) [extracellular space] + L-phenylalanine_C9H11NO2 [extracellular space] ⇌ L-phenylalanine_C9H11NO2 [cytosol] | several | - | BAP2 | -
BAP3_5: Valine amino-acid permease | H(+) [extracellular space] + L-phenylalanine_C9H11NO2 [extracellular space] ⇌ L-phenylalanine_C9H11NO2 [cytosol] | several | - | BAP3 | -
GAP1_14: General amino-acid permease GAP1 | H(+) [extracellular space] + L-proline_C5H9NO2 [extracellular space] ⇌ L-proline_C5H9NO2 [cytosol] | several | - | GAP1 | -
PUT4_3: Proline-specific permease | H(+) [extracellular space] + L-proline_C5H9NO2 [extracellular space] ⇌ L-proline_C5H9NO2 [cytosol] | several | - | PUT4 | -
TAT1_10: Valine/tyrosine/tryptophan amino-acid permease | H(+) [extracellular space] + L-tryptophan_C11H12N2O2 [extracellular space] ⇌ L-tryptophan_C11H12N2O2 [cytosol] | several | - | TAT1 | -